Folate metabolism in Escherichia coli p0305293 3
Subsystem of AGORA2 Escherichia coli p0305293 3, a genome-scale metabolic model of Escherichia coli p0305293 3, version 2.01. It holds 24 reactions and 19 genes.

1. 4-amino-4-deoxychorismate synthase, EC 2.6.1.85
   chorismate + L-glutamine -> 4-amino-4-deoxychorismate + L-glutamate  (cytosol)
   Genes: 1116091.3.2367_22.peg or 1116091.3.4008_21.peg
   MetaNetX MNXR30623

2. 4-aminobenzoate synthase, EC 4.1.3.38
   4-amino-4-deoxychorismate -> 4-Aminobenzoate + H+ + Pyruvate  (cytosol)
   Genes: 1116091.3.1555.peg
   MetaNetX MNXR467

3. dihydropteroate synthase, EC 2.5.1.15
   2-Amino-4-hydroxy-6-hydroxymethyl-7,8-dihydropteridine + 4-Aminobenzoate -> Dihydropteroate + H2O  (cytosol)
   Genes: ECP03052933_RS19615
   MetaNetX MNXR1587

4. dihydrofolate synthase, EC 6.3.2.12
   ATP + Dihydropteroate + L-glutamate -> ADP + 7,8-Dihydrofolate + H+ + phosphate  (cytosol)
   Genes: 1116091.3.2881_11_19.peg
   MetaNetX MNXR32670

5. dihydrofolate reductase, EC 1.5.1.3
   7,8-Dihydrofolate + NADP+ <-> Folate + NADPH  (cytosol)
   Genes: ECP03052933_RS10875 or ECP03052933_RS01960
   MetaNetX MNXR2269

6. Dihydrofolate Reductase, EC 1.5.1.3
   7,8-Dihydrofolate + H+ + NADPH <-> NADP+ + 5,6,7,8-Tetrahydrofolate  (cytosol)
   Genes: 1116091.3.384_12.peg
   Rhea 15012; KEGG R00939; MetaNetX MNXR97401

7. TetrahydrofolateL-glutamate gamma-ligase (ADP-forming), EC 6.3.2.17
   ATP + L-glutamate + 5,6,7,8-Tetrahydrofolate -> ADP + H+ + phosphate + Tetrahydrofolyl-[Glu](2)  (cytosol)
   Genes: 1116091.3.2881_11_19.peg
   MetaNetX MNXR82872

8. dihydropteroate synthase, EC 2.5.1.15
   2-Amino-4-hydroxy-6-hydroxymethyl-7,8-dihydropteridine diphosphate + 4-Aminobenzoate -> Dihydropteroate + Diphosphate  (cytosol)
   Genes: 1116091.3.3879.peg
   MetaNetX MNXR69004

9. Folylpolyglutamate Synthetase (10Fthf), EC 6.3.2.17
   10-Formyltetrahydrofolate + ATP + 4 L-glutamate -> 10-formyltetrahydrofolate-[Glu](5) + ADP + 3 H2O + H+ + phosphate  (cytosol)
   Genes: ECP03052933_RS14605 and ECP03052933_RS14605
   MetaNetX MNXR81305

10. alkaline phosphatase (Dihydroneopterin), EC 3.1.3.1
   7,8-dihydroneopterin 3-triphosphate(4-) + 3 H2O -> Dihydroneopterin + 2 H+ + 3 phosphate  (cytosol)
   Genes: ECP03052933_RS03885
   MetaNetX MNXR603

11. dihydroneopterin aldolase, EC 4.1.2.25
   Dihydroneopterin -> 2-Amino-4-hydroxy-6-hydroxymethyl-7,8-dihydropteridine + glycolaldehyde  (cytosol)
   Genes: 1116091.3.3750_7.peg
   MetaNetX MNXR1567

12. 2-amino-4-hydroxy-6-hydroxymethyldihydropteridine diphosphokinase, EC 2.7.6.3
   2-Amino-4-hydroxy-6-hydroxymethyl-7,8-dihydropteridine + ATP -> 2-Amino-4-hydroxy-6-hydroxymethyl-7,8-dihydropteridine diphosphate + AMP + H+  (cytosol)
   Genes: 1116091.3.482.peg
   MetaNetX MNXR55638

13. Meso-diaminopimelate D-dehydrogenase, EC 1.4.1.16
   meso-2,6-Diaminoheptanedioate + H2O + NADP+ <-> H+ + L-2-Amino-6-oxopimelate + NADPH + Ammonium  (cytosol)
   Genes: 1116091.3.3407.peg
   MetaNetX MNXR93769

14. Dihydroneopterin triphosphate pyrophosphatase, EC 3.6.1.-
   7,8-dihydroneopterin 3-triphosphate(4-) + H2O -> Dihydroneopterin monophosphate + H+ + Diphosphate  (cytosol)
   MetaNetX MNXR1717

15. Dihydroneopterin monophosphate dephosphorylase, EC 3.6.1.-
   Dihydroneopterin monophosphate + H2O -> Dihydroneopterin + phosphate  (cytosol)
   MetaNetX MNXR1716

16. 5-Formethyltetrahydrofolate Cyclo-Ligase, EC 6.3.3.2
   5-formyltetrahydrofolate(2-) + ATP -> ADP + 5,10-Methenyltetrahydrofolate + phosphate  (cytosol)
   Genes: ECP03052933_RS17710
   Rhea 10491; KEGG R02301; MetaNetX MNXR99668

17. Methenyltetrahydrofolate Cyclohydrolase, EC 3.5.4.9
   H2O + 5,10-Methenyltetrahydrofolate <-> 10-Formyltetrahydrofolate + H+  (cytosol)
   Genes: ECP03052933_RS04630 and ECP03052933_RS04630
   Rhea 23703; KEGG R01655; MetaNetX MNXR101748

18. formyltetrahydrofolate deformylase, EC 3.5.1.10
   10-Formyltetrahydrofolate + H2O -> Formate + H+ + 5,6,7,8-Tetrahydrofolate  (cytosol)
   Genes: ECP03052933_RS08640
   MetaNetX MNXR2317

19. Methylenetetrahydrofolate Dehydrogenase (NADP), EC 1.5.1.5
   5,10-Methylenetetrahydrofolate + NADP+ <-> 5,10-Methenyltetrahydrofolate + NADPH  (cytosol)
   Genes: ECP03052933_RS04630 and ECP03052933_RS04630
   Rhea 22815; KEGG R01220; MetaNetX MNXR101749

20. methylenetetrahydrofolate reductase NADPH2, EC 1.5.1.20
   5-Methyltetrahydrofolate + NADP+ <-> 2 H+ + 5,10-Methylenetetrahydrofolate + NADPH  (cytosol)
   Genes: ECP03052933_RS23345
   MetaNetX MNXR3645

21. GTP 7, 8-8, 9-Dihydrolase, EC 3.5.4.16
   GTP + H2O -> Formamidopyrimidine nucleoside triphosphate  (cytosol)
   Genes: ECP03052933_RS13820
   MetaNetX MNXR2834

22. Formamidopyrimidine Nucleoside Triphosphate 7, 8-8, 9-Dihydrolase, EC 3.5.4.16
   Formamidopyrimidine nucleoside triphosphate + H2O -> 2,5-Diaminopyrimidine nucleoside triphosphate + Formate + H+  (cytosol)
   Genes: ECP03052933_RS13820
   MetaNetX MNXR85297

23. GTP 7, 8-8, 9-Dihydrolase, EC 3.5.4.16
   2,5-Diaminopyrimidine nucleoside triphosphate -> 2,5-Diamino-6-(5-triphosphoryl-3,4-trihydroxy-2-oxopentyl)- amino-4-oxopyrimidine  (cytosol)
   Genes: ECP03052933_RS13820
   MetaNetX MNXR74388

24. 2-Amino-4-Hydroxy-6- (Erythro-1, 2, 3-Trihydroxypropyl) Dihydropteridine Triphosphate 7, 8-8, 9-Dihydrolase, EC 3.5.4.16
   7,8-dihydroneopterin 3-triphosphate(4-) + H2O -> 2,5-Diamino-6-(5-triphosphoryl-3,4-trihydroxy-2-oxopentyl)- amino-4-oxopyrimidine  (cytosol)
   Genes: ECP03052933_RS13820
   MetaNetX MNXR74304